2-Acyl-sn-glycero-3-phosphoglycerol (N-C14:1) metabolism (SMP0693064)

Organism: Tannerella forsythia
Category: Metabolite Pathway / Metabolic
Propagated by homology from SMP0653534

Description
The metabolism of 1-Acyl-sn-glycero-3-phosphoethanolamine compounds represents a tightly coordinated sequence of biosynthetic and degradative processes that connect lipid metabolism with central carbon pathways such as glycolysis. The pathway typically begins with the formation of glycerol 3-phosphate, generated through the NADPH-dependent reduction of dihydroxyacetone phosphate (DHAP) by glycerol-3-phosphate dehydrogenase, linking the lipid pathway to glycolytic intermediates. This glycerol 3-phosphate then serves as a foundational scaffold for phospholipid biosynthesis. In the first acylation step, glycerol-3-phosphate acyltransferase transfers an acyl group from a corresponding acyl-CoA (such as lauroyl-, myristoyl-, or palmitoyl-CoA) to the sn-1 position, producing a lysophosphatidic acid (LysoPA) species. A second acyl chain, typically unsaturated, is added at the sn-2 position by 1-acylglycerol-3-phosphate O-acyltransferase, forming a fully acylated phosphatidic acid (PA). This PA is then activated by CDP-diglyceride synthetase using cytidine triphosphate (CTP) to yield CDP-diacylglycerol (CDP-DG), a key intermediate in the biosynthesis of phospholipids. Through the action of phosphatidylserine synthase, L-serine is incorporated to form phosphatidylserine (PS), which is subsequently decarboxylated by phosphatidylserine decarboxylase to produce phosphatidylethanolamine (PE). This PE can then undergo N-acylation of its ethanolamine headgroup, catalyzed by phospholipase A1, which transfers an additional acyl group (often saturated) from an acyl-CoA to form 1-Acyl-sn-glycero-3-phosphoethanolamine (N-acyl-PE). At this point, the N-acyl-PE molecule may function as a membrane-associated signaling or structural lipid. However, it can also be routed back into central metabolism. Glycerophosphoryl diester phosphodiesterase hydrolyzes the compound to yield 1-acyl-sn-glycerol 3-phosphate, ethanolamine, and a proton. The liberated ethanolamine is further catabolized by ethanolamine ammonia-lyase, which converts it into acetaldehyde and ammonia. Acetaldehyde is then oxidized by acetaldehyde dehydrogenase in the presence of NAD⁺ and Coenzyme A to form acetyl-CoA, a core metabolic intermediate that feeds directly into the TCA cycle or glycolysis via the acetyl-CoA.